One subsystem of AUG25_reduced_model_CF_ZeLa_P6_Bio17 (LewisLabUCSD/iCHO3K), a genome-scale metabolic model of an organism or community that the file does not name: 37 reactions and 11 genes.

- h2o + 10-formyltetrahydrofolate-[glu](7) -> l-glutamate(1-) + 10-formyltetrahydrofolate-[glu](6) in the lysosome. Gamma-glutamyl hydrolase (10FTHF7GLU), lysosomal, encoded by Ggh.
- h2o + 10-formyltetrahydrofolate-[glu](6) -> l-glutamate(1-) + 10-formyltetrahydrofolate-[glu](5) in the lysosome. Gamma-glutamyl hydrolase (10FTHF6GLU), lysosomal, encoded by Ggh.
- 4 h2o + 10-formyltetrahydrofolate-[glu](5) -> 4 l-glutamate(1-) + 10-formyltetrahydrofolate in the lysosome. Gamma-glutamyl hydrolase (10FTHF5GLU), lysosomal, encoded by Ggh.
- h2o + heptaglutamyl folate (dhf) -> l-glutamate(1-) + haxglutamyl folate (dhf) in the lysosome. Gamma-glutamyl hydrolase (7DHF), lysosomal, encoded by Ggh.
- h2o + haxglutamyl folate (dhf) -> l-glutamate(1-) + pentaglutamyl folate (dhf) in the lysosome. Gamma-glutamyl hydrolase (6DHF), lysosomal, encoded by Ggh.
- 4 h2o + pentaglutamyl folate (dhf) -> 4 l-glutamate(1-) + 7,8-dihydrofolate in the lysosome. Gamma-glutamyl hydrolase (5DHF), lysosomal, encoded by Ggh.
- h2o + heptaglutamyl folate (thf) -> l-glutamate(1-) + hexaglutamyl folate (thf) in the lysosome. Gamma-glutamyl hydrolase (7THF), lysosomal, encoded by Ggh.
- h2o + hexaglutamyl folate (thf) -> l-glutamate(1-) + pentaglutamyl folate (thf) in the lysosome. Gamma-glutamyl hydrolase (6THF), lysosomal, encoded by Ggh.
- 4 h2o + pentaglutamyl folate (thf) -> 4 l-glutamate(1-) + 5,6,7,8-tetrahydrofolate in the lysosome. Gamma-glutamyl hydrolase (5THF), lysosomal, encoded by Ggh.
- NADP+ + 5,10-methylenetetrahydrofolate <-> NADPH + 5,10-methenyltetrahydrofolate in the cytosol. methylenetetrahydrofolate dehydrogenase (NADP) (EC 1.5.1.5), encoded by Mthfd1.
- h2o + 5,10-methenyltetrahydrofolate <-> H+ + 10-formyltetrahydrofolate in the cytosol. methenyltetrahydrofolate cyclohydrolase (EC 1.5.1.15, 3.5.4.9), encoded by Mthfd1.
- 4 atp c10h12n5o13p3 + 4 l-glutamate(1-) + 10-formyltetrahydrofolate -> 4 H+ + 4 phosphate + 4 adp c10h12n5o10p2 + 10-formyltetrahydrofolate-[glu](5) in the cytosol. folylpolyglutamate synthetase (10fthf), encoded by Fpgs.
- atp c10h12n5o13p3 + l-glutamate(1-) + 10-formyltetrahydrofolate-[glu](5) -> H+ + phosphate + adp c10h12n5o10p2 + 10-formyltetrahydrofolate-[glu](6) in the cytosol. folylpolyglutamate synthetase (10fthf), encoded by Fpgs.
- atp c10h12n5o13p3 + l-glutamate(1-) + 10-formyltetrahydrofolate-[glu](6) -> H+ + phosphate + adp c10h12n5o10p2 + 10-formyltetrahydrofolate-[glu](7) in the cytosol. folylpolyglutamate synthetase (10fthf), encoded by Fpgs.
- NAD+ + 5,10-methylenetetrahydrofolate <-> NADH + 5,10-methenyltetrahydrofolate in the cytosol. methylenetetrahydrofolate dehydrogenase (NAD) (EC 1.5.1.15), encoded by Mthfd2 or Mthfd1l or LOC100760811.
- NAD+ + 5,10-methylenetetrahydrofolate <-> NADH + 5,10-methenyltetrahydrofolate in the mitochondrion. methylenetetrahydrofolate dehydrogenase (NAD), mitochondrial (EC 1.5.1.15), encoded by Mthfd2 or LOC100760811.
- h2o + 5,10-methenyltetrahydrofolate <-> H+ + 10-formyltetrahydrofolate in the mitochondrion. methenyltetrahydrifikate cyclohydrolase, mitochondrial (EC 1.5.1.15, 3.5.4.9), encoded by Mthfd2 or Mthfd1l or LOC100760811.
- h2o + NADP+ + 10-formyltetrahydrofolate -> H+ + co2 + NADPH + 5,6,7,8-tetrahydrofolate in the mitochondrion. formyltetrahydrofolate dehydrogenase, mitochondrial, encoded by Aldh1l2.
- H+ + NADPH + 7,8-dihydrofolate <-> NADP+ + 5,6,7,8-tetrahydrofolate in the mitochondrion. dihydrofolate reductase, mitochondrial, encoded by Dhfr.
- H+ + NADH + 7,8-dihydrofolate <-> NAD+ + 5,6,7,8-tetrahydrofolate in the mitochondrion. dihydrofolate reductase, NAD, encoded by Dhfr.
- atp c10h12n5o13p3 + 5,6,7,8-tetrahydrofolate + formate -> adp c10h12n5o10p2 + phosphate + 10-formyltetrahydrofolate in the mitochondrion. formate-tetrahydrofolate ligase, mitochondrial, encoded by Mthfd1l.
- NADP+ + 5,10-methylenetetrahydrofolate <-> NADPH + 5,10-methenyltetrahydrofolate in the mitochondrion. methylenetetrahydrofolate dehydrogenase (NADP), mitochondrial (EC 1.5.1.5), encoded by Mthfd2 or Mthfd1l or LOC100760811.
- h2o + 5,10-methenyltetrahydrofolate -> H+ + 5-formyltetrahydrofolate in the mitochondrion. S-Aminomethyldihydrolipoylprotein:(6S)-tetrahydrofolate aminomethyltransferase (ammonia-forming) One carbon pool by folate EC:2.1.2.10, encoded by Amt.
- atp c10h12n5o13p3 + 5-formyltetrahydrofolate -> adp c10h12n5o10p2 + phosphate + 5,10-methenyltetrahydrofolate in the mitochondrion. 5-Formyltetrahydrofolate cyclo-ligase (ADP-forming) One carbon pool by folate EC:6.3.3.2, encoded by Mthfs.
- 2 H+ + NADPH + 5,10-methylenetetrahydrofolate -> NADP+ + 5-methyltetrahydrofolate in the cytosol. 5,10-methylenetetrahydrofolatereductase (NADPH) (EC 1.5.1.20), encoded by Mthfr.
- NADPH + folate -> NADP+ + 7,8-dihydrofolate in the mitochondrion. Dihydrofolate:NADP+ oxidoreductase One carbon pool by folate / Folate biosynthesis EC:1.5.1.3, encoded by Dhfr.
- H+ + NADPH + 7,8-dihydrofolate <-> NADP+ + 5,6,7,8-tetrahydrofolate in the cytosol. dihydrofolate reductase (EC 1.5.1.3), encoded by Dhfr.
- 4 atp c10h12n5o13p3 + 4 l-glutamate(1-) + 5,6,7,8-tetrahydrofolate -> 4 H+ + 4 phosphate + 4 adp c10h12n5o10p2 + pentaglutamyl folate (thf) in the cytosol. folylpolyglutamate synthetase, encoded by Fpgs.
- atp c10h12n5o13p3 + l-glutamate(1-) + pentaglutamyl folate (thf) -> H+ + phosphate + adp c10h12n5o10p2 + hexaglutamyl folate (thf) in the cytosol. folylpolyglutamate synthetase, encoded by Fpgs.
- atp c10h12n5o13p3 + l-glutamate(1-) + hexaglutamyl folate (thf) -> H+ + phosphate + adp c10h12n5o10p2 + heptaglutamyl folate (thf) in the cytosol. folylpolyglutamate synthetase, encoded by Fpgs.
- atp c10h12n5o13p3 + formate + 5,6,7,8-tetrahydrofolate -> phosphate + adp c10h12n5o10p2 + 10-formyltetrahydrofolate in the cytosol. Formate-tetrahydrofolate ligase, encoded by Mthfd1.
- H+ + NADH + 7,8-dihydrofolate -> NAD+ + 5,6,7,8-tetrahydrofolate in the cytosol. 5,6,7,8-Tetrahydrofolate:NAD+ oxidoreductase One carbon pool by folate EC:1.5.1.3, encoded by Dhfr.
- NADPH + folate -> NADP+ + 7,8-dihydrofolate in the cytosol. folate reductase (EC 1.5.1.3), encoded by Dhfr.
- 4 atp c10h12n5o13p3 + 4 l-glutamate(1-) + 7,8-dihydrofolate -> 4 H+ + 4 phosphate + 4 adp c10h12n5o10p2 + pentaglutamyl folate (dhf) in the cytosol. folylpolyglutamate synthetase (DHF), encoded by Fpgs.
- atp c10h12n5o13p3 + l-glutamate(1-) + pentaglutamyl folate (dhf) -> H+ + phosphate + adp c10h12n5o10p2 + haxglutamyl folate (dhf) in the cytosol. folylpolyglutamate synthetase (DHF), encoded by Fpgs.
- atp c10h12n5o13p3 + l-glutamate(1-) + haxglutamyl folate (dhf) -> H+ + phosphate + adp c10h12n5o10p2 + heptaglutamyl folate (dhf) in the cytosol. folylpolyglutamate synthetase (DHF), encoded by Fpgs.
- NAD+ + 7,8-dihydrofolate <-> NADH + folate in the cytosol. Dihydrofolate:NAD+ oxidoreductase Folate biosynthesis EC:1.5.1.3, encoded by Dhfr.

Subsystem: FOLATE METABOLISM